De Novo Triacylglycerol Biosynthesis TG(14:0/18:3(9Z,12Z,15Z)/20:5(5Z,8Z,11Z,14Z,17Z)) (SMP0085566, PW086585)

Organism: Caenorhabditis elegans
Category: Metabolic

Description
A triglyceride (TG, triacylglycerol, TAG, or triacylglyceride) is an ester derived from glycerol and three fatty acids. Triglycerides are the main constituents of body fat in humans and other animals, as well as vegetable fat (Wikipedia). De novo biosynthesis of triglycerides is also known as the phosphatidic acid pathway. All membrane-localized enzymes are coloured dark green in the image. First, dihydroxyacetone phosphate (or glycerone phosphate) from glycolysis is used by the cytoplasmic enzyme glycerol-3-phosphate dehydrogenase [NAD(+)] to synthesize sn-glycerol 3-phosphate. Second, the mitochondrial outer membrane enzyme glycerol-3-phosphate acyltransferase esterifies an acyl-group to the sn-1 position of sn-glycerol 3-phosphate to form 1-acyl-sn-glycerol 3-phosphate (lysophosphatidic acid or LPA). The next three steps are localized to the endoplasmic reticulum membrane. The enzyme 1-acyl-sn-glycerol-3-phosphate acyltransferase converts LPA into phosphatidic acid (1,2-diacyl-sn-glycerol 3-phosphate) by esterifying an acyl-group to the sn-2 position of the glycerol backbone. Next, phosphatidate phosphatase catalyzes the conversion of phosphatidic acid into diacylglycerol. Last, the enzyme diacylglycerol O-acyltransferase synthesizes triacylglycerol from diacylglycerol and a fatty acyl-CoA.

Steps
1. NADH + Dihydroxyacetone phosphate + Hydrogen Ion => NAD + Glycerol 3-phosphate; enzyme: Glycerol-3-phosphate dehydrogenase [NAD(+)], cytoplasmic (gpdh-2)
2. Tetradecanoyl-CoA + Glycerol 3-phosphate => Coenzyme A + LPA(14:0/0:0); enzyme: Probable glycerol-3-phosphate acyltransferase, mitochondrial (acl-6)
3. Transport: LPA(14:0/0:0) [Mitochondrial Outer Membrane] => LPA(14:0/0:0) [Endoplasmic Reticulum Membrane]
4. alpha-Linolenoyl-CoA + LPA(14:0/0:0) => Coenzyme A + PA(14:0/18:3(9Z,12Z,15Z)); enzyme: Putative 1-acyl-sn-glycerol-3-phosphate acyltransferase acl-1 (acl-1)
5. Water + PA(14:0/18:3(9Z,12Z,15Z)) => DG(14:0/18:3(9Z,12Z,15Z)/0:0) + Phosphate; enzyme: LiPIN (Mammalian lipodystrophy associated) homolog (lpin-1)
6. DG(14:0/18:3(9Z,12Z,15Z)/0:0) + Eicosapentaenoyl-CoA => Coenzyme A + TG(14:0/18:3(9Z,12Z,15Z)/20:5(5Z,8Z,11Z,14Z,17Z)); enzyme: O-acyltransferase (mboa-2)

Linked pathways
Glycolysis via Dihydroxyacetone phosphate

Proteins
Probable glycerol-3-phosphate dehydrogenase 2 (gpdh-2, P34517); O-acyltransferase (mboa-2, Q9NCE1); LiPIN (Mammalian lipodystrophy associated) homolog (lpin-1, Q9XXT5); Putative 1-acyl-sn-glycerol-3-phosphate acyltransferase acl-1 (acl-1, Q93841); Probable glycerol-3-phosphate acyltransferase, mitochondrial (acl-6, Q22949)

Metabolites
Coenzyme A; DG(14:0/18:3(9Z,12Z,15Z)/0:0); Dihydroxyacetone phosphate; Eicosapentaenoyl-CoA; Glycerol 3-phosphate; Hydrogen Ion; LPA(14:0/0:0); NAD; NADH; PA(14:0/18:3(9Z,12Z,15Z)); Phosphate; TG(14:0/18:3(9Z,12Z,15Z)/20:5(5Z,8Z,11Z,14Z,17Z)); Tetradecanoyl-CoA; Water; alpha-Linolenoyl-CoA